Reactions with no subsystem in Shigella flexneri VA 6
Subsystem of AGORA2 Shigella flexneri VA 6, a genome-scale metabolic model of Shigella flexneri VA 6, version 2.01. It holds 37 reactions and 10 genes.

1. ATP synthase (four protons for one ATP), periplasmatic (ATPS4pp)
   ADP [cytosol] + 4 H+ [periplasm] + phosphate [cytosol] → ATP [cytosol] + H2O [cytosol] + 3 H+ [cytosol]

2. cytochrome oxidase bd (ubiquinol-8: 2 protons), periplasmatic (CYTBDpp)
   2 H+ [cytosol] + 0.5 O2 [cytosol] + Ubiquinol-8 [cytosol] → H2O [cytosol] + 2 H+ [periplasm] + Ubiquinone-8 [cytosol]

3. formate dehydrogenase (quinone-8: 2 protons), periplasmatic (FDH2pp)
   Formate [cytosol] + 3 H+ [cytosol] + Ubiquinone-8 [cytosol] → CO2 [cytosol] + 2 H+ [periplasm] + Ubiquinol-8 [cytosol]

4. FMNH2-dependent monooxygenase (FDMO), EC 1.14.14.5
   Reduced FMN + Isethionic acid + O2 → FMN + glycolaldehyde + H2O + H+ + Sulfite  (cytosol)
   Genes: SFVA6_RS08930

5. FMNH2-dependent monooxygenase (methanesulfonate) (FDMO2), EC 1.14.14.34, 1.14.14.5, 1.14.14.
   Reduced FMN + methanesulfonate + O2 → formaldehyde + FMN + H2O + H+ + Sulfite  (cytosol)
   Genes: SFVA6_RS08930

6. FMNH2-dependent monooxygenase (ethanesulfonate) (FDMO3)
   ethanesulfonate + Reduced FMN + O2 → Acetaldehyde + FMN + H2O + H+ + Sulfite  (cytosol)
   Genes: SFVA6_RS08930

7. FMNH2-dependent monooxygenase (butanesulfonate) (FDMO4), EC 1.14.14.5
   butanesulfonate + Reduced FMN + O2 → Butanal + FMN + H2O + H+ + Sulfite  (cytosol)
   Genes: SFVA6_RS08930

8. FMN-dependent monooxygenase (hexanesulfonate) (FDMO5)
   Reduced FMN + hexanesulfonate + O2 → FMN + H2O + H+ + hexanal + Sulfite  (cytosol)
   Genes: SFVA6_RS08930

9. FMNH2-dependent monooxygenase (sulfoacetate) (FDMO6)
   Reduced FMN + O2 + sulfoacetate → FMN + glyoxylate + H2O + H+ + Sulfite  (cytosol)
   Genes: SFVA6_RS08930

10. frdo (FRDO), EC 1.18.1.2
   Reduced ferredoxin + NADP+ → Oxidized ferredoxin + H+ + NADPH  (cytosol)
   Genes: SFVA6_RS03135

11. hydrogenase (ubiquinone-8: 2 protons), periplasmatic (HYD1pp)
   Hydrogen [cytosol] + 2 H+ [cytosol] + Ubiquinone-8 [cytosol] → 2 H+ [periplasm] + Ubiquinol-8 [cytosol]

12. NADH dehydrogenase (ubiquinone-8 ) (NADH5), EC 1.6.5.3
   H+ + NADH + Ubiquinone-8 → NAD+ + Ubiquinol-8  (cytosol)
   Genes: SFVA6_RS13900

13. NADH dehydrogenase (ubiquinone-8 & 3.5 protons), periplasmatic (NADH6pp)
   4.5 H+ [cytosol] + NADH [cytosol] + Ubiquinone-8 [cytosol] → 3.5 H+ [periplasm] + NAD+ [cytosol] + Ubiquinol-8 [cytosol]

14. Nitrate reductase (Ubiquinol-8), periplasmatic (NO3R1pp)
   2 H+ [cytosol] + Nitrate [cytosol] + Ubiquinol-8 [cytosol] → H2O [cytosol] + 2 H+ [periplasm] + Nitrite [cytosol] + Ubiquinone-8 [cytosol]

15. nitrite Reductase (NADH) (NTRIR2x), EC 1.7.1.15
   5 H+ + 3 NADH + Nitrite → 2 H2O + 3 NAD+ + Ammonium  (cytosol)
   Genes: 766145.3.5029_50.peg

16. Nitrite reductase (NADP) (NTRIR2y), EC 1.7.1.4
   5 H+ + 3 NADPH + Nitrite → 2 H2O + 3 NADP+ + Ammonium  (cytosol)
   Genes: 766145.3.5029_50.peg

17. Cytochrome c nitrite reductase (NTRIR5), EC 1.7.2.2
   6 Ferricytochrome c + 2 H2O + Ammonium ⇌ 6 Ferrocytochrome C + 8 H+ + Nitrite  (cytosol)
   Genes: SFVA6_RS03425

18. Respiratory nitrate reductase, periplasmic (Ubiquinol), periplasmatic (NO3rPuqpp)
   Nitrate [periplasm] + Ubiquinol-8 [cytosol] → H2O [periplasm] + Nitrite [periplasm] + Ubiquinone-8 [cytosol]

19. Ammonia-forming cytochrome c nitrite reductase, periplasmic (Menaquinol), periplasmatic (NO2rPmqpp)
   2 H+ [periplasm] + 3 Menaquinol 8 [cytosol] + Nitrite [periplasm] → 2 H2O [periplasm] + 3 Menaquinone 8 [cytosol] + Ammonium [periplasm]

20. Hydrogenase (menaquinone8: 2 protons), periplasmatic (HYD2pp)
   Hydrogen [cytosol] + 2 H+ [cytosol] + Menaquinone 8 [cytosol] → 2 H+ [periplasm] + Menaquinol 8 [cytosol]

21. Cytochrome oxidase, proton pump (Menaquinol), periplasmatic (CYOmqpp)
   4 H+ [cytosol] + Menaquinol 8 [cytosol] + 0.5 O2 [cytosol] → H2O [cytosol] + 4 H+ [periplasm] + Menaquinone 8 [cytosol]

22. NADH dehydrogenase (menaquinone-8 & 0 protons) (NADH10), EC 1.6.5.3
   H+ + Menaquinone 8 + NADH → Menaquinol 8 + NAD+  (cytosol)
   Genes: SFVA6_RS13900

23. cytochrome oxidase bd (menaquinol-8: 2 protons), periplasmatic (CYTBD2pp)
   2 H+ [cytosol] + Menaquinol 8 [cytosol] + 0.5 O2 [cytosol] → H2O [cytosol] + 2 H+ [periplasm] + Menaquinone 8 [cytosol]

24. bio1
   0.0030965 10-Formyltetrahydrofolate + 0.0030965 2-Demethylmenaquinone 8 + 0.0030965 5-Methyltetrahydrofolate + 0.0030965 acyl carrier protein + 0.025011 Peptidoglycan polymer (n subunits) + 0.0030965 Adenosylcobalamin + 0.42793 L-alanine + 0.0030965 S-Adenosyl-L-methionine + 0.2467 L-arginine + 0.20083 L-asparagine + 0.20083 L-aspartate + 40.1102 ATP + 0.0030965 calcium(2+) + 0.0030965 Chloride + 0.010648 cardiolipin (tetraoctadecanoyl, n-C18:0) + 0.010648 cardiolipin (14-methyl-hexadecanoyl, anteiso-C17) + 0.010648 cardiolipin (15-methyl-hexadecanoyl, iso-C17) + 0.0030965 CoA + 0.0030965 Co2+ + 0.025011 core oligosaccharide lipid A + 0.084104 CTP + 0.0030965 Cu2+ + 0.076147 L-cysteine + 0.015732 dATP + 0.016309 dCTP + 0.016309 dGTP + DNA replication + 0.02504 dTDP-L-rhamnose + 0.015732 dTTP + 0.0030965 FAD + 0.0030965 Fe2+ + 0.0030965 Fe3+ + 0.21909 L-glutamine + 0.21909 L-glutamate + 0.50987 Glycine + 0.0030965 Reduced glutathione + 0.13541 GTP + 35.5403 H2O + 0.079264 L-histidine + 0.2418 L-isoleucine + 0.0030965 potassium + 0.02504 KDO(2)-lipid IV(A) with laurate + 0.37539 L-leucine + 0.28544 L-lysine + 0.1278 L-methionine + 0.0030965 magnesium + 0.0030965 Mn2+ + 0.0030965 Menaquinone 8 + 0.0030965 NAD+ + 0.0030965 NADP+ + 0.010648 phosphatidylethanolamine (dioctadecanoyl, n-C18:0) + 0.010648 Phosphatidylethanolamine (14-methyl-hexadecanoyl, anteiso-C17) + 0.010648 Phosphatidylethanolamine (15-methyl-hexadecanoyl, iso-C17) + 0.010648 Phosphatidylglycerol (dioctadecanoyl, n-C18:0) + 0.010648 Phosphatidylglycerol (14-methyl-hexadecanoyl, anteiso-C17) + 0.010648 Phosphatidylglycerol (15-methyl-hexadecanoyl, iso-C17) + 0.15452 L-phenylalanine + 0.0030965 Protoheme + 0.18435 L-proline + Protein biosynthesis + 0.0030965 Putrescine + 0.0030965 Pyridoxal 5-phosphate + 0.0030965 Ubiquinone-8 + 0.0030965 Riboflavin + RNA transcription + 0.17946 L-serine + 0.0030965 Siroheme + 0.0030965 sulfate + 0.0030965 Spermidine + 0.0030965 5,6,7,8-Tetrahydrofolate + 0.0030965 Thiamine diphosphate + 0.21107 L-threonine + 0.047202 L-tryptophan + 0.12068 L-tyrosine + 0.025011 Undecaprenyl diphosphate + 0.090832 UTP + 0.35223 L-valine + 0.0030965 Zinc → 0.025011 Peptidoglycan polymer (n-1 subunits) + 40 ADP + 0.0030965 apoprotein + Produced biomass + 0.0030965 Cobinamide + 0.0030965 5,6-Dimethylbenzimidazole + 40 H+ + 39.9969 phosphate + 0.4846 Diphosphate  (cytosol)

25. Dimethyl sulfoxide reductase (Menaquinol 8) (DMSOR1), EC 1.8.5.3
   Dimethyl sulfoxide + Menaquinol 8 → Dimethyl sulfide + H2O + Menaquinone 8  (cytosol)
   Genes: SFVA6_RS15060 and SFVA6_RS15065 and unknown gene

26. Dimethyl sulfoxide reductase (Menaquinol), periplasmatic (DMSORmqpp)
   Dimethyl sulfoxide [periplasm] + Menaquinol 8 [cytosol] → Dimethyl sulfide [periplasm] + H2O [periplasm] + Menaquinone 8 [cytosol]

27. Nitrate reductase (Menaquinol-8), periplasmatic (NO3R2pp)
   2 H+ [cytosol] + Menaquinol 8 [cytosol] + Nitrate [cytosol] → H2O [cytosol] + 2 H+ [periplasm] + Menaquinone 8 [cytosol] + Nitrite [cytosol]

28. Respiratory nitrate reductase, periplasmic (Menaquinol), periplasmatic (NO3rPmqpp)
   Menaquinol 8 [cytosol] + Nitrate [periplasm] → H2O [periplasm] + Menaquinone 8 [cytosol] + Nitrite [periplasm]

29. Ammonia-forming cytochrome c nitrite reductase, periplasmic (Ubiquinol), periplasmatic (NO2rPuqpp)
   2 H+ [periplasm] + Nitrite [periplasm] + 3 Ubiquinol-8 [cytosol] → 2 H2O [periplasm] + Ammonium [periplasm] + 3 Ubiquinone-8 [cytosol]

30. Trimethylamine N-oxide reductase (menaquinol 8) (TMAOR1), EC 1.6.6.9
   H+ + Menaquinol 8 + Trimethylamine N-oxide → H2O + Menaquinone 8 + trimethylamine  (cytosol)
   Genes: unknown gene and SFVA6_RS15060 and SFVA6_RS15065

31. Trimethylamine N-oxide reductase menaquinol 8 (extracellular) irreversible, periplasmatic (TMAOR1epp)
   H+ [periplasm] + Menaquinol 8 [cytosol] + Trimethylamine N-oxide [periplasm] → H2O [periplasm] + Menaquinone 8 [cytosol] + trimethylamine [periplasm]

32. Trimethylamine N-oxide reductase demethylmenaquinol 8 (extracellular), periplasmatic (TMAOR2epp)
   2-Demethylmenaquinol 8 [cytosol] + H+ [periplasm] + Trimethylamine N-oxide [periplasm] ⇌ 2-Demethylmenaquinone 8 [cytosol] + H2O [periplasm] + trimethylamine [periplasm]

33. Hydrogenase (Demethylmenaquinone-8: 2 protons) (HYD3), EC 1.12.99.6
   2-Demethylmenaquinone 8 + Hydrogen → 2-Demethylmenaquinol 8  (cytosol)
   Genes: SFVA6_RS05080 and (SFVA6_RS05065 or SFVA6_RS09100)

34. Dimethyl sulfoxide reductase (Demethylmenaquinol 8) (DMSOR2), EC 1.8.5.3
   2-Demethylmenaquinol 8 + Dimethyl sulfoxide → 2-Demethylmenaquinone 8 + Dimethyl sulfide + H2O  (cytosol)
   Genes: unknown gene and SFVA6_RS15060 and SFVA6_RS15065

35. NADH dehydrogenase (demethylmenaquinone-8 & 0 protons) (NADH9), EC 1.6.5.3
   2-Demethylmenaquinone 8 + H+ + NADH → 2-Demethylmenaquinol 8 + NAD+  (cytosol)
   Genes: SFVA6_RS13900

36. Dimethyl sulfoxide reductase (2-demethylmenaquinone), periplasmatic (DMSORdmqpp)
   2-Demethylmenaquinol 8 [cytosol] + Dimethyl sulfoxide [periplasm] → 2-Demethylmenaquinone 8 [cytosol] + Dimethyl sulfide [periplasm] + H2O [periplasm]

37. Trimethylamine N-oxide reductase (demethylmenaquinol 8) (TMAOR2), EC 1.6.6.9
   2-Demethylmenaquinol 8 + H+ + Trimethylamine N-oxide → 2-Demethylmenaquinone 8 + H2O + trimethylamine  (cytosol)
   Genes: SFVA6_RS15060 and SFVA6_RS15065 and unknown gene

Genes: SFVA6_RS15060, SFVA6_RS15065, SFVA6_RS08930, SFVA6_RS03135, SFVA6_RS05080, SFVA6_RS05065, SFVA6_RS09100, SFVA6_RS13900, 766145.3.5029_50.peg, SFVA6_RS03425